# Streptomycin biosynthesis - Variovorax paradoxus EPS
KEGG pathway vpe00521
Organism: Variovorax paradoxus EPS (Prokaryotes > Bacteria > Betaproteobacteria > Variovorax)
Projected from a reference pathway through KEGG orthologs, so not all of it need apply to this organism.
Class: Metabolism > Biosynthesis of other secondary metabolites

Streptomycin is an aminocyclitol-aminoglycoside antibiotic produced by Streptomyces griseus. Streptomycin consists of aminocyclitol (streptidine), 6-deoxyhexose (streptose), and N-methyl-L-glucosamine moieties, which are formed by independent biosynthetic pathways. All of the moieties are derived from D-glucose. The streptidine moiety is synthesized via myo-inositol, which is then oxidized at C-1 and transaminated to give scyllo-inosamine. After phosphorylation, the compound is transamidinated by arginine. The same procedure is repeated at the C-3 position. The streptose moiety is made from D-glucose via a dTDP-glucose pathway. The exact biosynthetic route for the N-methyl-L-glucosamine moiety is unknown, though the biosynthetic gene cluster have been proposed.

dTDP-L-Rha biosynthesis, Glc-1P => dTDP-L-Rha (module M00793, complete in this genome)
Step 1: D-Glucose 1-phosphate => dTDP-glucose. dTTP + D-Glucose 1-phosphate <=> Diphosphate + dTDP-glucose (R02328, EC 2.7.7.24). Catalysed by glucose-1-phosphate thymidylyltransferase: Varpa_0773.
Step 2: dTDP-glucose => dTDP-4-oxo-6-deoxy-D-glucose. dTDP-glucose <=> dTDP-4-oxo-6-deoxy-D-glucose + H2O (R06513, EC 4.2.1.46). Catalysed by dTDP-glucose 4,6-dehydratase: Varpa_0771.
Step 3: dTDP-4-oxo-6-deoxy-D-glucose <=> dTDP-4-dehydro-beta-L-rhamnose (R06514, EC 5.1.3.13). Catalysed by dTDP-4-dehydrorhamnose 3,5-epimerase: Varpa_0778.
Step 4: dTDP-4-dehydro-beta-L-rhamnose => dTDP-L-rhamnose. dTDP-L-rhamnose + NADP+ <=> dTDP-4-dehydro-beta-L-rhamnose + NADPH + H+ (R02777, EC 1.1.1.133). Catalysed by dTDP-4-dehydrorhamnose reductase: Varpa_0772.

Further reactions
- D-Glucose 1-phosphate <=> D-Glucose 6-phosphate (R08639, EC 5.4.2.2). Catalysed by phosphoglucomutase: Varpa_3215.
- D-Glucose 6-phosphate <=> 1D-myo-Inositol 3-phosphate (R07324, EC 5.5.1.4). Catalysed by myo-inositol-1-phosphate synthase: Varpa_3053.
- 1D-myo-Inositol 3-phosphate => myo-Inositol. 1D-myo-Inositol 3-phosphate + H2O <=> myo-Inositol + Orthophosphate (R01187, EC 3.1.3.25). Catalysed by myo-inositol-1(or 4)-monophosphatase: Varpa_4102.
- D-Glucose => D-Glucose 6-phosphate. ATP + D-Glucose <=> ADP + D-Glucose 6-phosphate (R00299, EC 2.7.1.2). Catalysed by glucokinase: Varpa_1046.

Modules complete in this genome
- dTDP-L-Rha biosynthesis, Glc-1P => dTDP-L-Rha (M00793)
